One subsystem of SRR9205826.asm1 (Gibbons-Lab/2021_microbiome_course_data), a genome-scale metabolic model of an organism or community that the file does not name: 35 reactions and 17 genes.
The model file names no subsystems; reactions are grouped by the subsystem or pathway that their identifiers have in BiGG, VMH, KEGG or MetaCyc, so a group may be only a fragment of its pathway.

reaction | equation | compartment | EC | gene rule | PMID
D-alanine-D-alanine dipeptidase | D-Alanyl-D-alanine + H2O => 2 D-Alanine | cytosol | 3.4.13.22 | k141_67_356 | -
L-alanyl-gamma-glutamate epimerase | L-alanine-D-glutamate <=> L-alanine-L-glutamate | cytosol | 5.1.1.20 | - | -
L-alanyl-gamma-L-glutamate peptidase | L-alanine-L-glutamate + H2O => L-Alanine + L-Glutamate | cytosol | 3.4.13.18 | k141_107_118 or k141_23_199 | -
Murein D,D-endopeptidase (murein3px4p) (periplasm) | H2O + Two disacharide linked murein units, tripeptide crosslinked tetrapeptide (A2pm->D-ala) (middle of chain) => Two linked disacharide tetrapeptide and tripeptide murein units (uncrosslinked, middle of chain) | periplasm | - | k141_23_182 or k141_33_95 or k141_37_55 | -
Murein lytic transglycosylase (murein4p3p) (periplasm) | Two linked disacharide tetrapeptide and tripeptide murein units (uncrosslinked, middle of chain) => N-Acetyl-D-glucosamine(anhydrous)N-Acetylmuramyl-tripeptide + N-Acetyl-D-glucosamine(anhydrous)N-Acetylmuramyl-tetrapeptide | periplasm | - | k141_10_57 or k141_23_185 or k141_24_59 | -
N-Acetyl-D-glucosamine(anhydrous)N-Acetylmuramyl-tripeptide amidase (periplasm) | N-Acetyl-D-glucosamine(anhydrous)N-Acetylmuramyl-tripeptide + H2O => L-alanine-D-glutamate-meso-2,6-diaminoheptanedioate + N-Acetyl-D-glucosamine(anhydrous)N-Acetylmuramic acid | periplasm | - | k141_57_106 | -
GlcNAc-anhMurNAc transport in via proton symport (periplasm) | N-Acetyl-D-glucosamine(anhydrous)N-Acetylmuramic acid [periplasm] + H+ [periplasm] => N-Acetyl-D-glucosamine(anhydrous)N-Acetylmuramic acid [cytosol] + H+ [cytosol] | several | - | k141_67_270 | -
N-Acetyl-D-glucosamine(anhydrous)N-Acetylmuramyl beta -1,4-N-acetylglucosaminidase | N-Acetyl-D-glucosamine(anhydrous)N-Acetylmuramic acid + H2O => N-Acetyl-D-glucosamine + 1,6-anhydrous-N-Acetylmuramate | cytosol | - | k141_67_222 or k141_84_53 | -
N-acetylglucosamine kinase | N-Acetyl-D-glucosamine + ATP => N-Acetyl-D-glucosamine 6-phosphate + ADP + H+ | cytosol | 2.7.1.59 | - | -
1,6-anhydrous-N-Acetylmuramate kinase | 1,6-anhydrous-N-Acetylmuramate + ATP + H2O => N-acetylmuramate 6-phosphate + ADP + H+ | cytosol | - | - | -
GlcNAc-anhMurNAc tripeptide transport in via proton symport (periplasm) | N-Acetyl-D-glucosamine(anhydrous)N-Acetylmuramyl-tripeptide [periplasm] + H+ [periplasm] => N-Acetyl-D-glucosamine(anhydrous)N-Acetylmuramyl-tripeptide [cytosol] + H+ [cytosol] | several | - | k141_67_270 | -
N-Acetyl-D-glucosamine(anhydrous)N-Acetylmuramyl-tripeptide amidase | N-Acetyl-D-glucosamine(anhydrous)N-Acetylmuramyl-tripeptide + H2O => L-alanine-D-glutamate-meso-2,6-diaminoheptanedioate + N-Acetyl-D-glucosamine(anhydrous)N-Acetylmuramic acid | cytosol | - | k141_57_106 | -
UDP-N-acetylmuramate:L-alanyl-gamma-D-glutamyl-meso-diaminopimelate ligase | L-alanine-D-glutamate-meso-2,6-diaminoheptanedioate + ATP + UDP-N-acetylmuramate => ADP + H+ + Phosphate + UDP-N-acetylmuramoyl-L-alanyl-D-gamma-glutamyl-meso-2,6-diaminopimelate | cytosol | - | k141_67_105 | -
N-Acetyl-D-glucosamine(anhydrous)N-Acetylmuramyl-tripeptide beta -1,4-N-acetylglucosaminidase | N-Acetyl-D-glucosamine(anhydrous)N-Acetylmuramyl-tripeptide + H2O => N-Acetyl-D-glucosamine + 1,6-anhydrous-N-Acetylmuramyl-tripeptide | cytosol | - | k141_67_222 or k141_84_53 | -
Anhydrous-N-Acetylmuramyl-tripeptide amidase | 1,6-anhydrous-N-Acetylmuramyl-tripeptide + H2O => L-alanine-D-glutamate-meso-2,6-diaminoheptanedioate + 1,6-anhydrous-N-Acetylmuramate | cytosol | - | k141_57_106 | -
N-Acetyl-D-glucosamine(anhydrous)N-Acetylmuramyl-tetrapeptide amidase (periplasm) | N-Acetyl-D-glucosamine(anhydrous)N-Acetylmuramyl-tetrapeptide + H2O => L-alanine-D-glutamate-meso-2,6-diaminoheptanedioate-D-alanine + N-Acetyl-D-glucosamine(anhydrous)N-Acetylmuramic acid | periplasm | - | k141_57_106 | -
Tetrapeptide L,D-carboxypeptidase (periplasm) | L-alanine-D-glutamate-meso-2,6-diaminoheptanedioate-D-alanine + H2O => L-alanine-D-glutamate-meso-2,6-diaminoheptanedioate + D-Alanine | periplasm | - | k141_37_55 | -
N-Acetyl-D-glucosamine(anhydrous)N-Acetylmuramyl-tetrapeptide L,D-carboxypeptidase (periplasmic) | N-Acetyl-D-glucosamine(anhydrous)N-Acetylmuramyl-tetrapeptide + H2O => D-Alanine + N-Acetyl-D-glucosamine(anhydrous)N-Acetylmuramyl-tripeptide | periplasm | - | k141_37_55 | -
GlcNAc-anhMurNAc tetrapeptide transport in via proton symport (periplasm) | N-Acetyl-D-glucosamine(anhydrous)N-Acetylmuramyl-tetrapeptide [periplasm] + H+ [periplasm] => N-Acetyl-D-glucosamine(anhydrous)N-Acetylmuramyl-tetrapeptide [cytosol] + H+ [cytosol] | several | - | k141_67_270 | -
N-Acetyl-D-glucosamine(anhydrous)N-Acetylmuramyl-tetrapeptide amidase | N-Acetyl-D-glucosamine(anhydrous)N-Acetylmuramyl-tetrapeptide + H2O => L-alanine-D-glutamate-meso-2,6-diaminoheptanedioate-D-alanine + N-Acetyl-D-glucosamine(anhydrous)N-Acetylmuramic acid | cytosol | - | k141_57_106 | -
Tetrapeptide L,D-carboxypeptidase | L-alanine-D-glutamate-meso-2,6-diaminoheptanedioate-D-alanine + H2O => L-alanine-D-glutamate-meso-2,6-diaminoheptanedioate + D-Alanine | cytosol | - | k141_8_74 | -
UDP-N-acetylmuramate:L-alanyl-gamma-D-glutamyl-meso-diaminopimelate-D-alanine ligase | L-alanine-D-glutamate-meso-2,6-diaminoheptanedioate-D-alanine + ATP + UDP-N-acetylmuramate => ADP + H+ + Phosphate + UDP-N-acetylmuramoyl-L-alanyl-D-gamma-glutamyl-meso-2,6-diaminopimelate-D-alanine | cytosol | - | k141_67_105 | -
UDP-N-acetylmuramoyl-L-alanyl-D-gamma-glutamyl-meso-2,6-diaminopimelate-D-alanine L,D-carboxypeptidase | H2O + UDP-N-acetylmuramoyl-L-alanyl-D-gamma-glutamyl-meso-2,6-diaminopimelate-D-alanine => D-Alanine + UDP-N-acetylmuramoyl-L-alanyl-D-gamma-glutamyl-meso-2,6-diaminopimelate | cytosol | - | k141_8_74 | -
N-Acetyl-D-glucosamine(anhydrous)N-Acetylmuramyl-tetrapeptide L,D-carboxypeptidase | N-Acetyl-D-glucosamine(anhydrous)N-Acetylmuramyl-tetrapeptide + H2O => D-Alanine + N-Acetyl-D-glucosamine(anhydrous)N-Acetylmuramyl-tripeptide | cytosol | - | k141_8_74 | -
N-Acetyl-D-glucosamine(anhydrous)N-Acetylmuramyl-tetrapeptide beta -1,4-N-acetylglucosaminidase | N-Acetyl-D-glucosamine(anhydrous)N-Acetylmuramyl-tetrapeptide + H2O => N-Acetyl-D-glucosamine + 1,6-anhydrous-N-Acetylmuramyl-tetrapeptide | cytosol | - | k141_67_222 or k141_84_53 | -
Anhydrous-N-Acetylmuramyl-tetrapeptide amidase | 1,6-anhydrous-N-Acetylmuramyl-tetrapeptide + H2O => L-alanine-D-glutamate-meso-2,6-diaminoheptanedioate-D-alanine + 1,6-anhydrous-N-Acetylmuramate | cytosol | - | k141_57_106 | -
Anhydrous-N-Acetylmuramyl-tetrapeptide L,D-carboxypeptidase | 1,6-anhydrous-N-Acetylmuramyl-tetrapeptide + H2O => D-Alanine + 1,6-anhydrous-N-Acetylmuramyl-tripeptide | cytosol | - | k141_8_74 | -
Murein D,D-endopeptidase (murein5px4p) (periplasm) | H2O + Two disacharide linked murein units, pentapeptide crosslinked tetrapeptide (A2pm->D-ala) (middle of chain) => Two linked disacharide pentapeptide and tetrapeptide murein units (uncrosslinked, middle of chain) | periplasm | - | k141_23_182 or k141_33_95 or k141_37_55 | -
Murein D,D-endopeptidase (murein4px4px4p) (periplasm) | H2O + Three disacharide linked murein units (tetrapeptide crosslinked tetrapeptide (A2pm->D-ala) & tetrapeptide corsslinked tetrapeptide (A2pm->D-ala)) (middle of chain) => Three disacharide linked murein units (tetrapeptide crosslinked tetrapeptide (A2pm->D-ala), one uncrosslinked tetrapaptide) (middle of chain) | periplasm | - | k141_23_182 or k141_33_95 or k141_37_55 | -
Murein lytic transglycosylase (murein4px4p4p) (periplasm) | Three disacharide linked murein units (tetrapeptide crosslinked tetrapeptide (A2pm->D-ala), one uncrosslinked tetrapaptide) (middle of chain) => N-Acetyl-D-glucosamine(anhydrous)N-Acetylmuramyl-tetrapeptide + Two disacharide linked murein units, tetrapeptide corsslinked tetrapeptide (A2pm->D-ala) (middle of chain) | periplasm | - | k141_10_57 or k141_23_185 or k141_24_59 | -
Murein D,D-endopeptidase (murein4px4p) (periplasm) | H2O + Two disacharide linked murein units, tetrapeptide corsslinked tetrapeptide (A2pm->D-ala) (middle of chain) => Two linked disacharide tetrapeptide murein units (uncrosslinked, middle of chain) | periplasm | - | k141_23_182 or k141_33_95 or k141_37_55 | -
Murein lytic transglycosylase (murein4p4p) (periplasm) | Two linked disacharide tetrapeptide murein units (uncrosslinked, middle of chain) => 2 N-Acetyl-D-glucosamine(anhydrous)N-Acetylmuramyl-tetrapeptide | periplasm | - | k141_10_57 or k141_23_185 or k141_24_59 | -
Murein L,D-endopeptidase (murein3px3p) (periplasm) | H2O + Two disacharide linked murein units, tripeptide crosslinked tripeptide (A2pm->A2pm) (middle of chain) => Two linked disacharide tripeptide murein units (uncrosslinked, middle of chain) | periplasm | - | k141_23_182 or k141_67_177 or k141_78_76 | -
Murein lytic transglycosylase (murein3p3p) (periplasm) | Two linked disacharide tripeptide murein units (uncrosslinked, middle of chain) => 2 N-Acetyl-D-glucosamine(anhydrous)N-Acetylmuramyl-tripeptide | periplasm | - | k141_10_57 or k141_23_185 or k141_24_59 | -
Murein L,D-endopeptidase (murein5px3p) (periplasm) | H2O + Two disacharide linked murein units, pentapeptide corsslinked tripeptide (A2pm->A2pm) (middle of chain) => Two linked disacharide pentapeptide and tripeptide murein units (uncrosslinked, middle of chain) | periplasm | - | k141_23_182 or k141_67_177 or k141_78_76 | -

Genes: k141_8_74, k141_37_55, k141_57_106, k141_67_222, k141_84_53, k141_67_270, k141_67_356, k141_107_118, k141_23_199, k141_23_182, k141_33_95, k141_67_177, k141_78_76, k141_10_57, k141_23_185, k141_24_59, k141_67_105

Subsystem: Murein Recycling